One subsystem of Lactobacillus plantarum 2025 (Tjmoutinho/Lactobacillus), a genome-scale metabolic model of Lactiplantibacillus plantarum 2025: 14 reactions and 20 genes.
The model file names no subsystems; reactions are grouped by the subsystem or pathway that their identifiers have in BiGG, VMH, KEGG or MetaCyc, so a group may be only a fragment of its pathway.

- UTP + D-Tagatose 6-phosphate ⇌ UDP + H+ + D-Tagatose 1,6-biphosphate in the cytosol. UTP:D-Tagatose 6-phosphate 1-phosphotransferase (EC 2.7.1.11), encoded by 1385856_._3_._peg_._3211 or 1385856_._3_._peg_._3212 or 1385856_._3_._peg_._877.
- CTP + D-Tagatose 6-phosphate ⇌ H+ + CDP + D-Tagatose 1,6-biphosphate in the cytosol. CTP:D-Tagatose 6-phosphate 1-phosphotransferase (EC 2.7.1.11), encoded by 1385856_._3_._peg_._3211 or 1385856_._3_._peg_._3212 or 1385856_._3_._peg_._877.
- ATP + D-Tagatose 6-phosphate ⇌ ADP + H+ + D-Tagatose 1,6-biphosphate in the cytosol. ATP:D-tagatose-6-phosphate 1-phosphotransferase (EC 2.7.1.11, 2.7.1.144, 2.7.1.56), encoded by 1385856_._3_._peg_._841 or 1385856_._3_._peg_._623 or (1385856_._3_._peg_._3211 or 1385856_._3_._peg_._3212 or 1385856_._3_._peg_._877) or 1385856_._3_._peg_._3355.
- ITP + D-Tagatose 6-phosphate ⇌ H+ + IDP + D-Tagatose 1,6-biphosphate in the cytosol. ITP:D-Tagatose 6-phosphate 1-phosphotransferase (EC 2.7.1.11), encoded by 1385856_._3_._peg_._3211 or 1385856_._3_._peg_._3212 or 1385856_._3_._peg_._877.
- UDP-glucose ⇌ UDP-galactose in the cytosol. UDPglucose 4-epimerase (EC 5.1.3.2), encoded by 1385856_._3_._peg_._2338 or 1385856_._3_._peg_._3291 or 1385856_._3_._peg_._3354 or 1385856_._3_._peg_._3743.
- UDP-galactose ⇌ UDP-D-galacto-1,4-furanose in the cytosol. UDP-D-galactopyranose furanomutase (EC 5.4.99.9), encoded by 1385856_._3_._peg_._3623.
- UTP + D-Galactose 1-phosphate ⇌ PPi + UDP-galactose in the cytosol. UTP:alpha-D-galactose-1-phosphate uridylyltransferase (EC 2.7.7.10), encoded by 1385856_._3_._peg_._199 or 1385856_._3_._peg_._3353.
- H2O + Stachyose → Galactose + Melitose in the cytosol. a-galactosidase (stachyose) (EC 3.2.1.22), encoded by 1385856_._3_._peg_._3360 or 1385856_._3_._peg_._3668 or 1385856_._3_._peg_._42.
- H2O + Melibiose ⇌ D-Glucose + Galactose in the cytosol. melibiose galactohydrolase (EC 3.2.1.22), encoded by 1385856_._3_._peg_._3360 or 1385856_._3_._peg_._3668 or 1385856_._3_._peg_._42.
- ATP + Galactose ⇌ ADP + H+ + D-Galactose 1-phosphate in the cytosol. ATP:D-galactose 1-phosphotransferase (EC 2.7.1.6), encoded by 1385856_._3_._peg_._3355.
- H2O + Melitose → Sucrose + Galactose in the cytosol. Raffinose galactohydrolase (EC 3.2.1.22), encoded by 1385856_._3_._peg_._3360 or 1385856_._3_._peg_._3668 or 1385856_._3_._peg_._42.
- H2O + Sucrose → D-Glucose + D-Fructose in the cytosol. sucrose glucohydrolase (EC 3.2.1.10, 3.2.1.20, 3.2.1.48), encoded by 1385856_._3_._peg_._30 or 1385856_._3_._peg_._49 or 1385856_._3_._peg_._52.
- 2-Dehydro-3-deoxy-D-galactonate 6-phosphate ⇌ Pyruvate + Glyceraldehyde3-phosphate in the cytosol. 2-dehydro-3-deoxy-D-galactonate-6-phosphate D-glyceraldehyde-3-phosphate-lyase (pyruvate-forming) (EC 4.1.2.21, 4.1.2.55), encoded by 1385856_._3_._peg_._2680.
- H2O + Manninotriose → Galactose + Melibiose in the cytosol. rxn03838 (EC 3.2.1.22), encoded by 1385856_._3_._peg_._3360 or 1385856_._3_._peg_._3668 or 1385856_._3_._peg_._42.

Subsystem: Galactose metabolism